Methane metabolism in Propionibacterium acnes (strain SK137)
Subsystem of Path2Models BMID000000141751, a genome-scale metabolic model of Propionibacterium acnes (strain SK137). It holds 20 reactions and 51 genes.
The model assigns no subsystems; reactions are grouped by the KEGG pathway of their KEGG reaction, so a group may be only a fragment of its pathway. Arrows are two-way because the pipeline did not curate directions.

1. D-fructose-1,6-bisphosphate D-glyceraldehyde-3-phosphate-lyase (glycerone-phosphate-forming), EC 4.1.2.13
   D-fructofuranose 1,6-bisphosphate(4-) ⇌ D-glyceraldehyde 3-phosphate + glycerone phosphate  (intracellular)
   Genes: HMPREF0675_5077 or HMPREF0675_5089 or MetaCyc_GHRZ_2062_MONOMER or MetaCyc_GHRZ_2074_MONOMER

2. ATP:glycerone phosphotransferase, EC 2.7.1.29
   H(+) + ADP + glycerone phosphate ⇌ ATP + glycerone  (intracellular)
   Genes: HMPREF0675_3688 or HMPREF0675_5007 or HMPREF0675_5008 or MetaCyc_GHRZ_1992_MONOMER or MetaCyc_GHRZ_1993_MONOMER

3. ATP:D-fructose-6-phosphate 1-phosphotransferase, EC 2.7.1.11
   H(+) + D-fructofuranose 1,6-bisphosphate(4-) + ADP ⇌ ATP + beta-D-fructofuranose 6-phosphate(2-)  (intracellular)
   Genes: HMPREF0675_3093 or HMPREF0675_3156 or HMPREF0675_5342 or MetaCyc_GHRZ_93_MONOMER or MetaCyc_GHRZ_2320_MONOMER

4. D-Fructose-1,6-bisphosphate 1-phosphohydrolase, EC 3.1.3.11
   H2O + D-fructofuranose 1,6-bisphosphate(4-) ⇌ beta-D-fructofuranose 6-phosphate(2-) + phosphate  (intracellular)
   Genes: HMPREF0675_3093 or HMPREF0675_3156 or HMPREF0675_5342

5. Acetate:CoA ligase (AMP-forming), EC 6.2.1.1
   diphosphate(3-) + AMP + acetyl-CoA(4-) ⇌ CoA + acetate + ATP  (intracellular)
   Genes: HMPREF0675_3968 or MetaCyc_GHRZ_957_MONOMER or MetaCyc_GHRZ_958_MONOMER or MetaCyc_GHRZ_959_MONOMER

6. (S)-malate:NAD+ oxidoreductase, EC 1.1.1.299, 1.1.1.37, 1.1.1.38
   H(+) + NADH(2-) + oxaloacetate ⇌ NAD(+) + (S)-malate  (intracellular)
   Genes: HMPREF0675_4794 or MetaCyc_GHRZ_1779_MONOMER

7. 3-Phospho-D-glycerate:NAD+ 2-oxidoreductase, EC 1.1.1.95
   H(+) + NADH(2-) + 3-phospho-hydroxypyruvate ⇌ 3-phospho-D-glycerate + NAD(+)  (intracellular)
   Genes: HMPREF0675_4337 or MetaCyc_GHRZ_1327_MONOMER

8. 2-Phospho-D-glycerate 2,3-phosphomutase, EC 5.4.2.1, 5.4.2.4
   3-phospho-D-glycerate ⇌ 2-phospho-D-glycerate  (intracellular)
   Genes: HMPREF0675_3405 or HMPREF0675_3450 or HMPREF0675_3875 or HMPREF0675_3903 or MetaCyc_GHRZ_298_MONOMER or MetaCyc_GHRZ_363_MONOMER or MetaCyc_GHRZ_447_MONOMER or MetaCyc_GHRZ_867_MONOMER or MetaCyc_GHRZ_895_MONOMER or MetaCyc_GHRZ_402_MONOMER

9. 2-phospho-D-glycerate hydro-lyase (phosphoenolpyruvate-forming), EC 4.2.1.11
   H2O + phosphoenolpyruvate ⇌ 2-phospho-D-glycerate  (intracellular)
   Genes: HMPREF0675_3597 or MetaCyc_GHRZ_592_MONOMER

10. methanol:NAD+ oxidoreductase, EC 1.1.1.244
   H(+) + NADH(2-) + formaldehyde ⇌ methanol + NAD(+)  (intracellular)
   Genes: HMPREF0675_3100

11. Methanol:oxygen oxidereductase, EC 1.1.3.13
   hydrogen peroxide + formaldehyde ⇌ methanol + dioxygen  (intracellular)
   Genes: HMPREF0675_3100

12. methanol:ferricytochrome-c oxidoreductase, EC 1.1.2.7
   2 H(+) + 2 ferrocytochrome c + formaldehyde ⇌ methanol + 2 ferricytochrome c  (intracellular)
   Genes: HMPREF0675_3100

13. 3-Phosphoserine:2-oxoglutarate aminotransferase, EC 2.6.1.52
   2-oxoglutarate + O-phospho-L-serine ⇌ 3-phospho-hydroxypyruvate + L-glutamate  (intracellular)
   Genes: HMPREF0675_3526 or MetaCyc_GHRZ_522_MONOMER

14. O-phospho-L-serine phosphohydrolase, EC 3.1.3.2, 3.1.3.26, 3.1.3.3, 3.1.3.8
   H2O + O-phospho-L-serine ⇌ L-serine + phosphate  (intracellular)
   Genes: HMPREF0675_5116 or MetaCyc_GHRZ_2100_MONOMER

15. 5,10-Methylenetetrahydrofolate:glycine hydroxymethyltransferase, EC 2.1.2.1
   (6R)-5,10-methylenetetrahydrofolate + H2O + glycine ⇌ L-serine + (6S)-5,6,7,8-tetrahydrofolate  (intracellular)
   Genes: HMPREF0675_3410 or HMPREF0675_3812 or MetaCyc_GHRZ_407_MONOMER

16. 5,10-methylenetetrahydromethanopterin:glycine hydroxymethyltransferase, EC 2.1.2.-, 2.1.2.1
   H2O + glycine + 5,10-methylenetetrahydromethanopterin(3-) ⇌ L-serine + 5,6,7,8-tetrahydromethanopterin(3-)  (intracellular)
   Genes: HMPREF0675_3410

17. L-Serine:glyoxylate aminotransferase, EC 2.6.1.45
   L-serine + glyoxylate ⇌ glycine + 3-hydroxypyruvate  (intracellular)
   Genes: HMPREF0675_3410

18. pyruvate:ferredoxin 2-oxidoreductase (CoA-acetylating), EC 1.2.7.-, 1.2.7.1
   H(+) + CO(2) + reduced ferredoxin + acetyl-CoA(4-) ⇌ CoA + oxidized ferredoxin + pyruvate  (intracellular)
   Genes: HMPREF0675_4049 or HMPREF0675_4290 or HMPREF0675_4774 or HMPREF0675_5143 or HMPREF0675_5144 or HMPREF0675_5145 or HMPREF0675_3202 or MetaCyc_GHRZ_200_MONOMER

19. ATP:pyruvate,water phosphotransferase, EC 2.7.9.2
   H2O + pyruvate + ATP ⇌ 2 H(+) + AMP + phosphoenolpyruvate + phosphate  (intracellular)
   Genes: HMPREF0675_3837

20. S-(hydroxymethyl)glutathione synthase, EC 4.4.1.22
   formaldehyde + glutathione ⇌ S-(hydroxymethyl)glutathione(1-)  (intracellular)

Genes: HMPREF0675_5077, HMPREF0675_5089, MetaCyc_GHRZ_2062_MONOMER, MetaCyc_GHRZ_2074_MONOMER, HMPREF0675_3597, MetaCyc_GHRZ_592_MONOMER, HMPREF0675_3405, HMPREF0675_3450, HMPREF0675_3875, HMPREF0675_3903, MetaCyc_GHRZ_298_MONOMER, MetaCyc_GHRZ_363_MONOMER, MetaCyc_GHRZ_447_MONOMER, MetaCyc_GHRZ_867_MONOMER, MetaCyc_GHRZ_895_MONOMER, MetaCyc_GHRZ_402_MONOMER, HMPREF0675_3093, HMPREF0675_3156, HMPREF0675_5342, MetaCyc_GHRZ_93_MONOMER, MetaCyc_GHRZ_2320_MONOMER, HMPREF0675_3968, MetaCyc_GHRZ_957_MONOMER, MetaCyc_GHRZ_958_MONOMER, MetaCyc_GHRZ_959_MONOMER, HMPREF0675_4794, MetaCyc_GHRZ_1779_MONOMER, HMPREF0675_4337, MetaCyc_GHRZ_1327_MONOMER, HMPREF0675_3526, MetaCyc_GHRZ_522_MONOMER, HMPREF0675_5116, MetaCyc_GHRZ_2100_MONOMER, HMPREF0675_3410, HMPREF0675_3812, MetaCyc_GHRZ_407_MONOMER, HMPREF0675_3688, HMPREF0675_5007, HMPREF0675_5008, MetaCyc_GHRZ_1992_MONOMER, MetaCyc_GHRZ_1993_MONOMER, HMPREF0675_3100, HMPREF0675_4049, HMPREF0675_4290, HMPREF0675_4774, HMPREF0675_5143, HMPREF0675_5144, HMPREF0675_5145, HMPREF0675_3202, MetaCyc_GHRZ_200_MONOMER, HMPREF0675_3837